One subsystem of KBase model GCF_000143965.1, a genome-scale metabolic model of Desulfarculus baarsii DSM 2075: 32 reactions and 22 genes.
The model file names no subsystems; reactions are grouped by the subsystem or pathway that their identifiers have in BiGG, VMH, KEGG or MetaCyc, so a group may be only a fragment of its pathway.

- S-Adenosyl-L-methionine + Precorrin 2 <-> S-Adenosyl-homocysteine + H+ + Precorrin 3A in the cytosol. S-Adenosyl-L-methionine:precorrin-4 C20-methyltransferase (EC 2.1.1.130), encoded by DEBA_RS12280.
- S-Adenosyl-L-methionine + Cobalt-precorrin 4 <-> S-Adenosyl-homocysteine + H+ + Cobalt-precorrin 5 in the cytosol. cobalt-precorrin-4 methyltransferase (EC 2.1.1.133), encoded by DEBA_RS12295.
- S-Adenosyl-L-methionine + Precorrin 4 <-> S-Adenosyl-homocysteine + H+ + Precorrin 5 in the cytosol. S-adenosyl-L-methionine:precorrin-4 C11 methyltransferase (EC 2.1.1.133), encoded by DEBA_RS12295.
- S-Adenosyl-L-methionine + Precorrin 3B <-> S-Adenosyl-homocysteine + 2 H+ + Precorrin 4 in the cytosol. S-Adenosyl-L-methionine:precorrin-3B C17-methyltransferase (EC 2.1.1.131), encoded by DEBA_RS12305.
- S-Adenosyl-L-methionine + Cobalt-precorrin 3 <-> S-Adenosyl-homocysteine + Cobalt-precorrin 4 in the cytosol. precorrin-3B C17-methyltransferase (EC 2.1.1.131), encoded by DEBA_RS12305.
- ATP + H+ + Cob(I)yrinate diamide <-> Triphosphate + Adenosyl cobyrinate diamide in the cytosol. ATP:cob(I)yrinic acid-a,c-diamide Cobeta-adenosyltransferase (EC 2.5.1.17), encoded by DEBA_RS04365.
- ATP + H+ + Cobinamide <-> Triphosphate + Adenosyl cobinamide in the cytosol. ATP:cobinamide Cobeta-adenosyltransferase (EC 2.5.1.17), encoded by DEBA_RS04365.
- ATP + Adenosyl cobinamide <-> ADP + H+ + Adenosyl cobinamide phosphate in the cytosol. Adenosyl cobinamide kinase (EC 2.7.1.156), encoded by DEBA_RS07660.
- ATP + (R)-1-Aminopropan-2-yl phosphate + Adenosylcobyric acid <-> ADP + Phosphate + H+ + Adenosyl cobinamide phosphate in the cytosol. adenosylcobyric acid:(R)-1-aminopropan-2-yl phosphate ligase (EC 6.3.1.10), encoded by DEBA_RS08835.
- GTP + Adenosyl cobinamide phosphate <-> PPi + H+ + Adenosylcobinamide-GDP in the cytosol. Adenosyl cobinamide phosphate guanyltransferase (EC 2.7.7.62), encoded by DEBA_RS07660.
- alpha-Ribazole + Adenosylcobinamide-GDP <-> H+ + GMP + Calomide in the cytosol. Adenosylcobalamin 5'-phosphate synthase (EC 2.7.8.26), encoded by DEBA_RS07650.
- GTP + Adenosyl cobinamide <-> GDP + H+ + Adenosyl cobinamide phosphate in the cytosol. rxn04413 (EC 2.7.1.156), encoded by DEBA_RS07660.
- ATP + 1-Aminopropan-2-ol + Adenosylcobyric acid <-> ADP + Phosphate + H+ + Adenosyl cobinamide in the cytosol. adenosylcobyric acid:(R)-1-aminopropan-2-ol ligase (ADP-forming) (EC 6.3.1.10), encoded by DEBA_RS08835.
- 4 H2O + 4 ATP + 4 L-Glutamine + Adenosyl cobyrinate diamide <-> 4 ADP + 4 Phosphate + 4 L-Glutamate + 4 H+ + Adenosylcobyric acid in the cytosol. adenosylcobyric acid synthase (glutamine-hydrolysing) (EC 6.3.5.10), encoded by DEBA_RS13340.
- ATP + L-Glutamate + tRNA-Glu -> PPi + AMP + H+ + L-Glutamyl-tRNA-Glu in the cytosol. L-Glutamate:tRNA(Glu) ligase (AMP-forming) (EC 6.1.1.17, 6.1.1.24), encoded by DEBA_RS00500.
- NADPH + H+ + L-Glutamyl-tRNA-Glu <-> NADP + L-Glutamate1-semialdehyde + tRNA-Glu in the cytosol. L-glutamate-semialdehyde: NADP+ oxidoreductase(L-glutamyl-tRNA(Glu)-forming) (EC 1.2.1.70), encoded by DEBA_RS01660.
- 5-Aminolevulinate <-> L-Glutamate1-semialdehyde in the cytosol. (S)-4-Amino-5-oxopentanoate 4,5-aminomutase (EC 5.4.3.8), encoded by DEBA_RS05110 and DEBA_RS02875.
- 2 5-Aminolevulinate -> 2 H2O + H+ + Porphobilinogen in the cytosol. 5-aminolevulinate hydro-lyase (adding 5-aminolevulinate and cyclizing; porphobilinogen-forming) (EC 4.2.1.24), encoded by DEBA_RS14780.
- H2O + 4 Porphobilinogen -> 4 NH3 + Hydroxymethylbilane in the cytosol. porphobilinogen:(4-[2-carboxyethyl]-3-[carboxymethyl]pyrrol-2-yl)methyltransferase (hydrolysing) (EC 2.5.1.61, 4.3.1.8), encoded by DEBA_RS04075.
- Hydroxymethylbilane <-> H2O + UroporphyrinogenIII in the cytosol. Hydroxymethylbilane hydro-lyase(cyclizing) (EC 4.2.1.75), encoded by DEBA_RS04080.
- 4 H+ + UroporphyrinogenIII -> 4 CO2 + CoproporphyrinogenIII in the cytosol. Uroporphyrinogen-III carboxy-lyase (EC 4.1.1.37), no gene assigned.
- O2 + 2 H+ + CoproporphyrinogenIII -> 2 H2O + 2 CO2 + ProtoporphyrinogenIX in the cytosol. Coproporphyrinogen:oxygen oxidoreductase(decarboxylating) (EC 1.3.3.3), no gene assigned.
- 3 O2 + 2 ProtoporphyrinogenIX -> 6 H2O + 2 Protoporphyrin in the cytosol. Protoporphyrinogen-IX:oxygen oxidoreductase (EC 1.3.3.4), no gene assigned.
- Protoporphyrin + Fe2+ -> Heme + 2 H+ in the cytosol. protoheme ferro-lyase (protoporphyrin-forming) (EC 4.99.1.1), no gene assigned.
- H+ + L-Threonine phosphate -> CO2 + (R)-1-Aminopropan-2-yl phosphate in the cytosol. L-threonine-O-3-phosphate carboxy-lyase (EC 4.1.1.81), encoded by DEBA_RS05485.
- 2 H+ + Cobalt-precorrin 8 <-> Cobyrinate in the cytosol. precorrin-8X methylmutase (EC 5.4.1.2, 5.4.99.60), encoded by DEBA_RS12275.
- Nicotinate ribonucleotide + Dimethylbenzimidazole <-> H+ + Niacin + alpha-Ribazole 5'-phosphate in the cytosol. Nicotinate-nucleotide:dimethylbenzimidazole phospho-D-ribosyltransferase (EC 2.4.2.21), encoded by DEBA_RS07655.
- H2O + alpha-Ribazole 5'-phosphate -> Phosphate + alpha-Ribazole in the cytosol. alpha-ribazole 5-phosphate phosphatase (EC 3.1.3.73), encoded by DEBA_RS01805 and DEBA_RS01770.
- 3 H+ + Precorrin 8 <-> Hydrogenobyrinate in the cytosol. Precorrin 8X 11,12-methylmutase (EC 5.4.1.2, 5.4.99.61), encoded by DEBA_RS12275.
- NAD + Precorrin 2 -> NADH + 2 H+ + Sirohydrochlorin in the cytosol. S-Adenosyl-L-methionine:uroporphyrin-III C-methyltransferase (EC 1.3.1.76), no gene assigned.
- Co2+ + Sirohydrochlorin <-> 2 H+ + Cobalt-precorrin 2 in the cytosol. sirohydrochlorin cobalt-lyase (EC 4.99.1.3), encoded by DEBA_RS12310 and DEBA_RS13705.
- Sirohydrochlorin + Fe2+ -> 2 H+ + Siroheme in the cytosol. S-Adenosyl-L-methionine:uroporphyrin-III C-methyltransferase (EC 4.99.1.4), no gene assigned.

Genes: DEBA_RS12295, DEBA_RS08835, DEBA_RS12280, DEBA_RS04075, DEBA_RS04080, DEBA_RS04365, DEBA_RS00500, DEBA_RS14780, DEBA_RS05485, DEBA_RS07660, DEBA_RS05110, DEBA_RS02875, DEBA_RS13340, DEBA_RS12275, DEBA_RS12310, DEBA_RS13705, DEBA_RS01805, DEBA_RS01770, DEBA_RS07650, DEBA_RS12305, DEBA_RS07655, DEBA_RS01660

Subsystem: Porphyrin and chlorophyll metabolism